Fructose and mannose metabolism in Streptococcus mutans serotype c (strain NN2025)
Subsystem of Path2Models BMID000000141910, a genome-scale metabolic model of Streptococcus mutans serotype c (strain NN2025). It holds 20 reactions and 38 genes.
The model assigns no subsystems; reactions are grouped by the KEGG pathway of their KEGG reaction, so a group may be only a fragment of its pathway. Arrows are two-way because the pipeline did not curate directions.

1. D-fructose-1,6-bisphosphate D-glyceraldehyde-3-phosphate-lyase (glycerone-phosphate-forming) (MNXR2184_i), EC 4.1.2.13
   D-fructofuranose 1,6-bisphosphate(4-) <=> D-glyceraldehyde 3-phosphate + glycerone phosphate  (intracellular)
   Genes: SmuNN2025_0092 or SmuNN2025_1458 or MetaCyc_GH9C_114_MONOMER

2. D-glyceraldehyde-3-phosphate aldose-ketose-isomerase (MNXR5115_i), EC 5.3.1.1
   glycerone phosphate <=> D-glyceraldehyde 3-phosphate  (intracellular)
   Genes: SmuNN2025_1282 or MetaCyc_GH9C_1339_MONOMER

3. D-Fructose 1-phosphate D-glyceraldehyde-3-phosphate-lyase (MNXR2185_i), EC 4.1.2.13
   D-glyceraldehyde + glycerone phosphate <=> D-fructofuranose 1-phosphate(2-)  (intracellular)
   Genes: SmuNN2025_0092 or SmuNN2025_1458

4. Protein-N(pai)-phosphohistidine:sugar N(pai)-phosphotransferase (MNXR59461_i), EC 2.7.1.69
   2 H(+) + Protein histidine + D-fructofuranose 1-phosphate(2-) <=> beta-D-fructofuranose + Protein N(pi)-phospho-L-histidine  (intracellular)
   Genes: SmuNN2025_0104 or SmuNN2025_0105 or SmuNN2025_1144

5. Protein-N(pai)-phosphohistidine:sugar N(pai)-phosphotransferase (MNXR35750_i), EC 2.7.1.69
   2 H(+) + Protein histidine + D-sorbitol-6-phosphate <=> D-mannitol + Protein N(pi)-phospho-L-histidine  (intracellular)
   Genes: SmuNN2025_0860 or SmuNN2025_0862

6. Protein-N(pai)-phosphohistidine:sugar N(pai)-phosphotransferase (MNXR15097_i), EC 2.7.1.69
   2 H(+) + D-mannopyranose 6-phosphate(2-) + Protein histidine <=> D-mannopyranose + Protein N(pi)-phospho-L-histidine  (intracellular)
   Genes: SmuNN2025_0093 or SmuNN2025_0094 or SmuNN2025_0095 or SmuNN2025_0096 or SmuNN2025_0196 or SmuNN2025_0197 or SmuNN2025_0263 or SmuNN2025_0264 or SmuNN2025_0265

7. Protein-N(pai)-phosphohistidine:sugar N(pai)-phosphotransferase (MNXR16296_i), EC 2.7.1.69
   2 H(+) + D-glucitol 6-phosphate + Protein histidine <=> D-glucitol + Protein N(pi)-phospho-L-histidine  (intracellular)
   Genes: SmuNN2025_1638 or SmuNN2025_1639 or SmuNN2025_1640

8. ATP:D-mannose 6-phosphotransferase (MNXR2949_i), EC 2.7.1.1, 2.7.1.7
   H(+) + D-mannopyranose 6-phosphate(2-) + ADP <=> D-mannopyranose + ATP  (intracellular)
   Genes: SmuNN2025_0093 or SmuNN2025_0094 or SmuNN2025_0095 or SmuNN2025_0096 or SmuNN2025_0196 or SmuNN2025_0197 or SmuNN2025_0263 or SmuNN2025_0264 or SmuNN2025_0265

9. ATP:D-fructose 6-phosphotransferase (MNXR35952_i), EC 2.7.1.1, 2.7.1.4
   H(+) + ADP + beta-D-fructofuranose 6-phosphate(2-) <=> beta-D-fructofuranose + ATP  (intracellular)
   Genes: SmuNN2025_0297

10. beta-D-Fructan fructohydrolase (MNXR59202_i), EC 3.2.1.80
   fructan + H2O <=> fructan + beta-D-fructofuranose  (intracellular)
   Genes: SmuNN2025_0064

11. ATP:D-fructose 1-phosphotransferase (MNXR20480_i), EC 2.7.1.3
   H(+) + ADP + D-fructofuranose 1-phosphate(2-) <=> beta-D-fructofuranose + ATP  (intracellular)
   Genes: SmuNN2025_0104 or SmuNN2025_0105 or SmuNN2025_1144

12. ATP:D-fructose-1-phosphate 6-phosphotransferase (MNXR2301_i), EC 2.7.1.56
   H(+) + D-fructofuranose 1,6-bisphosphate(4-) + ADP <=> ATP + D-fructofuranose 1-phosphate(2-)  (intracellular)
   Genes: SmuNN2025_0103 or SmuNN2025_1145 or MetaCyc_GH9C_126_MONOMER or MetaCyc_GH9C_1202_MONOMER

13. ATP:D-fructose-6-phosphate 1-phosphotransferase (MNXR39694_i), EC 2.7.1.11
   H(+) + D-fructofuranose 1,6-bisphosphate(4-) + ADP <=> ATP + beta-D-fructofuranose 6-phosphate(2-)  (intracellular)
   Genes: SmuNN2025_0855 or MetaCyc_GH9C_912_MONOMER

14. D-Mannitol-1-phosphate:NAD+ 5-oxidoreductase (MNXR35749_i), EC 1.1.1.140, 1.1.1.17
   H(+) + NADH(2-) + beta-D-fructofuranose 6-phosphate(2-) <=> NAD(+) + D-sorbitol-6-phosphate  (intracellular)
   Genes: SmuNN2025_0863 or MetaCyc_GH9C_1703_MONOMER

15. D-sorbitol-6-phosphate:NAD 2-oxidoreductase (MNXR36195_i), EC 1.1.1.140
   H(+) + NADH(2-) + beta-D-fructofuranose 6-phosphate(2-) <=> D-glucitol 6-phosphate + NAD(+)  (intracellular)
   Genes: SmuNN2025_1643

16. D-mannose-6-phosphate aldose-ketose-isomerase (MNXR35641_i), EC 5.3.1.8
   beta-D-fructofuranose 6-phosphate(2-) <=> D-mannopyranose 6-phosphate(2-)  (intracellular)
   Genes: SmuNN2025_0298 or MetaCyc_GH9C_326_MONOMER

17. D-mannose 6-phosphate 1,6-phosphomutase (MNXR4351_i), EC 5.4.2.8
   alpha-D-mannose 1-phosphate(2-) <=> D-mannopyranose 6-phosphate(2-)  (intracellular)
   Genes: MetaCyc_GH9C_728_MONOMER

18. D-Fructose-1,6-bisphosphate 1-phosphohydrolase (MNXR39683_i), EC 3.1.3.11
   H2O + D-fructofuranose 1,6-bisphosphate(4-) <=> beta-D-fructofuranose 6-phosphate(2-) + phosphate  (intracellular)
   Genes: SmuNN2025_0855 or MetaCyc_GH9C_334_MONOMER

19. diphosphate:D-fructose-6-phosphate 1-phosphotransferase (MNXR39690_i), EC 2.7.1.90
   H(+) + D-fructofuranose 1,6-bisphosphate(4-) + phosphate <=> diphosphate(3-) + beta-D-fructofuranose 6-phosphate(2-)  (intracellular)
   Genes: SmuNN2025_0855 or MetaCyc_GH9C_912_MONOMER

20. GTP:alpha-D-mannose-1-phosphate guanylyltransferase (MNXR3412_i), EC 2.7.7.13
   H(+) + GTP + alpha-D-mannose 1-phosphate(2-) <=> diphosphate(3-) + GDP-alpha-D-mannose  (intracellular)
   Genes: MetaCyc_GH9C_620_MONOMER